One subsystem of Path2Models BMID000000141819, a genome-scale metabolic model of Clostridium botulinum (strain Kyoto / Type A2): 3 reactions and 5 genes.
The model assigns no subsystems; reactions are grouped by the KEGG pathway of their KEGG reaction, so a group may be only a fragment of its pathway. Arrows are two-way because the pipeline did not curate directions.

1. acetaldehyde:NAD+ oxidoreductase (CoA-acetylating), EC 1.2.1.10
   H(+) + NADH(2-) + acetyl-CoA(4-) <-> CoA + acetaldehyde + NAD(+)  (intracellular)
   Genes: CLM_0413 or CLM_2316 or MetaCyc_GCO3_1213_MONOMER or MetaCyc_GCO3_2255_MONOMER or MetaCyc_GCO3_2244_MONOMER
   KEGG R00228

2. R05297, EC 4.2.1.132, 4.2.1.80
   2-Hydroxy-cis-hex-2,4-dienoate + H2O <-> 4-hydroxy-2-oxohexanoate  (intracellular)
   KEGG R05297, R05864

3. R05298, EC 4.1.3.-, 4.1.3.39
   pyruvate + propanal <-> 4-hydroxy-2-oxohexanoate  (intracellular)
   KEGG R05298

Genes: CLM_0413, CLM_2316, MetaCyc_GCO3_1213_MONOMER, MetaCyc_GCO3_2255_MONOMER, MetaCyc_GCO3_2244_MONOMER

Subsystem: Xylene degradation